A KEGG organism pathway
Organism: Azoarcus olearius DQS-4 (Prokaryotes > Bacteria > Betaproteobacteria > Azoarcus)
Genes are placed on KEGG's reference pathway by orthology. The organism may not use every step.

[Reaction sequence 1]
1) 5-Phospho-alpha-D-ribose 1-diphosphate + L-Glutamine => 5-Phosphoribosylamine. 5-Phosphoribosylamine + Diphosphate + L-Glutamate <=> L-Glutamine + 5-Phospho-alpha-D-ribose 1-diphosphate + H2O (R01072, EC 2.4.2.14). Catalysed by amidophosphoribosyltransferase: dqs_1161.
2) 5-Phosphoribosylamine => 5'-Phosphoribosylglycinamide. ATP + 5-Phosphoribosylamine + Glycine <=> ADP + Orthophosphate + 5'-Phosphoribosylglycinamide (R04144, EC 6.3.4.13). Catalysed by phosphoribosylamine---glycine ligase: dqs_3035.
3) 5'-Phosphoribosylglycinamide => 5'-Phosphoribosyl-N-formylglycinamide. 10-Formyltetrahydrofolate + 5'-Phosphoribosylglycinamide <=> Tetrahydrofolate + 5'-Phosphoribosyl-N-formylglycinamide (R04325, EC 2.1.2.2). Catalysed by phosphoribosylglycinamide formyltransferase 1: dqs_3256. Alternatively: Formate + ATP + 5'-Phosphoribosylglycinamide <=> ADP + Orthophosphate + 5'-Phosphoribosyl-N-formylglycinamide (R06974, EC 6.3.1.21). Catalysed by phosphoribosylglycinamide formyltransferase 2: dqs_1384.
4) 5'-Phosphoribosyl-N-formylglycinamide => 2-(Formamido)-N1-(5'-phosphoribosyl)acetamidine. ATP + 5'-Phosphoribosyl-N-formylglycinamide + L-Glutamine + H2O <=> ADP + Orthophosphate + 2-(Formamido)-N1-(5'-phosphoribosyl)acetamidine + L-Glutamate (R04463, EC 6.3.5.3). Catalysed by phosphoribosylformylglycinamidine synthase: dqs_2291.
5) 2-(Formamido)-N1-(5'-phosphoribosyl)acetamidine => Aminoimidazole ribotide. ATP + 2-(Formamido)-N1-(5'-phosphoribosyl)acetamidine <=> ADP + Orthophosphate + Aminoimidazole ribotide (R04208, EC 6.3.3.1). Catalysed by phosphoribosylformylglycinamidine cyclo-ligase: dqs_3268.
6) Aminoimidazole ribotide => 5-Carboxyamino-1-(5-phospho-D-ribosyl)imidazole. ATP + Aminoimidazole ribotide + HCO3- <=> ADP + Orthophosphate + 5-Carboxyamino-1-(5-phospho-D-ribosyl)imidazole (R07404, EC 6.3.4.18). Catalysed by 5-(carboxyamino)imidazole ribonucleotide synthase: dqs_1501.
7) 5-Carboxyamino-1-(5-phospho-D-ribosyl)imidazole <=> 1-(5-Phospho-D-ribosyl)-5-amino-4-imidazolecarboxylate (R07405, EC 5.4.99.18). Catalysed by 5-(carboxyamino)imidazole ribonucleotide mutase: dqs_1500.
8) 1-(5-Phospho-D-ribosyl)-5-amino-4-imidazolecarboxylate <=> 1-(5'-Phosphoribosyl)-5-amino-4-(N-succinocarboxamide)-imidazole. ATP + 1-(5-Phospho-D-ribosyl)-5-amino-4-imidazolecarboxylate + L-Aspartate <=> ADP + Orthophosphate + 1-(5'-Phosphoribosyl)-5-amino-4-(N-succinocarboxamide)-imidazole (R04591, EC 6.3.2.6). Catalysed by phosphoribosylaminoimidazole-succinocarboxamide synthase: dqs_3012.
9) 1-(5'-Phosphoribosyl)-5-amino-4-(N-succinocarboxamide)-imidazole <=> 1-(5'-Phosphoribosyl)-5-amino-4-imidazolecarboxamide. 1-(5'-Phosphoribosyl)-5-amino-4-(N-succinocarboxamide)-imidazole <=> Fumarate + 1-(5'-Phosphoribosyl)-5-amino-4-imidazolecarboxamide (R04559, EC 4.3.2.2). Catalysed by adenylosuccinate lyase: dqs_0972.
10) 1-(5'-Phosphoribosyl)-5-amino-4-imidazolecarboxamide => 1-(5'-Phosphoribosyl)-5-formamido-4-imidazolecarboxamide. 10-Formyltetrahydrofolate + 1-(5'-Phosphoribosyl)-5-amino-4-imidazolecarboxamide <=> Tetrahydrofolate + 1-(5'-Phosphoribosyl)-5-formamido-4-imidazolecarboxamide (R04560, EC 2.1.2.3). Catalysed by phosphoribosylaminoimidazolecarboxamide formyltransferase / IMP cyclohydrolase: dqs_3034.
11) 1-(5'-Phosphoribosyl)-5-formamido-4-imidazolecarboxamide <=> IMP. IMP + H2O <=> 1-(5'-Phosphoribosyl)-5-formamido-4-imidazolecarboxamide (R01127, EC 3.5.4.10). Catalysed by phosphoribosylaminoimidazolecarboxamide formyltransferase / IMP cyclohydrolase: dqs_3034.

[Reaction sequence 2 (genes listed for only part of it)]
1) AMP => IMP. Reaction R00181. No gene is listed for this step.
2) IMP => Inosine. IMP + H2O <=> Inosine + Orthophosphate (R01126, EC 3.1.3.5). Catalysed by 5'-nucleotidase: dqs_1606; 5'/3'-nucleotidase: dqs_1197.
3) From the substrate of step 1: AMP => Adenosine. AMP + H2O <=> Adenosine + Orthophosphate (R00183, EC 3.1.3.5). Catalysed by 5'-nucleotidase: dqs_1606; 5'/3'-nucleotidase: dqs_1197.
4) Adenosine => Inosine. Adenosine + H2O <=> Inosine + Ammonia (R01560, EC 3.5.4.4). Catalysed by purine-nucleoside/S-methyl-5'-thioadenosine phosphorylase / adenosine deaminase: dqs_1121.
5) Inosine <=> Hypoxanthine. Inosine + Orthophosphate <=> Hypoxanthine + alpha-D-Ribose 1-phosphate (R01863, EC 2.4.2.1). Catalysed by purine-nucleoside/S-methyl-5'-thioadenosine phosphorylase / adenosine deaminase: dqs_1121; purine/pyrimidine-nucleoside phosphorylase: dqs_2317.
6) Hypoxanthine => Xanthine. Hypoxanthine + NAD+ + H2O <=> Xanthine + NADH + H+ (R01768, EC 1.17.1.4). Catalysed by xanthine dehydrogenase small subunit: dqs_2344; xanthine dehydrogenase large subunit: dqs_2345.
7) Xanthine => Urate. Xanthine + NAD+ + H2O <=> Urate + NADH + H+ (R02103, EC 1.17.1.4). Catalysed by xanthine dehydrogenase small subunit: dqs_2344; xanthine dehydrogenase large subunit: dqs_2345.

[Reaction sequence 3]
1) IMP => Xanthosine 5'-phosphate. IMP + NAD+ + H2O <=> Xanthosine 5'-phosphate + NADH + H+ (R01130, EC 1.1.1.205). Catalysed by IMP dehydrogenase: dqs_1703.
2) Xanthosine 5'-phosphate => GMP. ATP + Xanthosine 5'-phosphate + Ammonia <=> AMP + Diphosphate + GMP (R01230, EC 6.3.5.2). Catalysed by GMP synthase (glutamine-hydrolysing): dqs_1704, dqs_2688. Alternatively: ATP + Xanthosine 5'-phosphate + L-Glutamine + H2O <=> AMP + Diphosphate + GMP + L-Glutamate (R01231, EC 6.3.5.2). Catalysed by GMP synthase (glutamine-hydrolysing): dqs_1704, dqs_2688.
3) GMP <=> GDP. ATP + GMP <=> ADP + GDP (R00332, EC 2.7.4.8). Catalysed by guanylate kinase: dqs_4096.
4) GDP <=> GTP. ATP + GDP <=> ADP + GTP (R00330, EC 2.7.4.6). Catalysed by nucleoside-diphosphate kinase: dqs_0995.

[Reaction sequence 4]
1) IMP => N6-(1,2-Dicarboxyethyl)-AMP. GTP + IMP + L-Aspartate <=> GDP + Orthophosphate + N6-(1,2-Dicarboxyethyl)-AMP (R01135, EC 6.3.4.4). Catalysed by adenylosuccinate synthase: dqs_1010.
2) N6-(1,2-Dicarboxyethyl)-AMP => AMP. N6-(1,2-Dicarboxyethyl)-AMP <=> Fumarate + AMP (R01083, EC 4.3.2.2). Catalysed by adenylosuccinate lyase: dqs_0972.
3) AMP <=> ADP. ATP + AMP <=> 2 ADP (R00127, EC 2.7.4.3). Catalysed by adenylate kinase: dqs_1596.
4) ADP <=> ATP. ATP + NDP <=> ADP + Nucleoside triphosphate (R00331, EC 2.7.4.6). Catalysed by nucleoside-diphosphate kinase: dqs_0995.

[Reaction sequence 5]
1) GMP => Guanosine. GMP + H2O <=> Guanosine + Orthophosphate (R01227, EC 3.1.3.5). Catalysed by 5'-nucleotidase: dqs_1606; 5'/3'-nucleotidase: dqs_1197.
2) Guanosine <=> Guanine. Guanosine + Orthophosphate <=> Guanine + alpha-D-Ribose 1-phosphate (R02147, EC 2.4.2.1). Catalysed by purine-nucleoside/S-methyl-5'-thioadenosine phosphorylase / adenosine deaminase: dqs_1121; purine/pyrimidine-nucleoside phosphorylase: dqs_2317.
3) Guanine => Xanthine. Guanine + H2O <=> Xanthine + Ammonia (R01676, EC 3.5.4.3). Catalysed by guanine deaminase: dqs_2356.
4) Xanthine => Urate. Reaction R02103 (dqs_2344, dqs_2345), as in step 7 of reaction sequence 2.

[Reaction sequence 6 (genes listed for only part of it)]
1) Xanthine => Urate. Reaction R02103 (dqs_2344, dqs_2345), as in step 7 of reaction sequence 2.
2) Urate => 5-Hydroxyisourate. Reaction R02106 or R09514. No gene is listed for this step.
3) 5-Hydroxyisourate => 5-Hydroxy-2-oxo-4-ureido-2,5-dihydro-1H-imidazole-5-carboxylate. 5-Hydroxyisourate + H2O <=> 5-Hydroxy-2-oxo-4-ureido-2,5-dihydro-1H-imidazole-5-carboxylate (R06601, EC 3.5.2.17). Catalysed by 5-hydroxyisourate hydrolase: dqs_1297.
4) 5-Hydroxy-2-oxo-4-ureido-2,5-dihydro-1H-imidazole-5-carboxylate => (S)-Allantoin. 5-Hydroxy-2-oxo-4-ureido-2,5-dihydro-1H-imidazole-5-carboxylate <=> (S)-Allantoin + CO2 (R06604, EC 4.1.1.97). Catalysed by 2-oxo-4-hydroxy-4-carboxy-5-ureidoimidazoline decarboxylase: dqs_1295.
5) (S)-Allantoin <=> Allantoate. (S)-Allantoin + H2O <=> Allantoate (R02425, EC 3.5.2.5). Catalysed by allantoinase: dqs_1294.
6) Allantoate <=> Urea. Allantoate + H2O <=> (S)-Ureidoglycolate + Urea (R02422, EC 3.5.3.4). Catalysed by allantoicase: dqs_1293.

[Reaction sequence 7]
1) ADP => dADP. dADP + Thioredoxin disulfide + H2O <=> Thioredoxin + ADP (R02017, EC 1.17.4.1). Catalysed by ribonucleoside-diphosphate reductase alpha chain: dqs_1535.
2) dADP <=> dATP. ATP + dADP <=> ADP + dATP (R01137, EC 2.7.4.6). Catalysed by nucleoside-diphosphate kinase: dqs_0995.
3) New starting compound: GDP => dGDP. dGDP + Thioredoxin disulfide + H2O <=> GDP + Thioredoxin (R02019, EC 1.17.4.1). Catalysed by ribonucleoside-diphosphate reductase alpha chain: dqs_1535.
4) dGDP <=> dGTP. ATP + dGDP <=> ADP + dGTP (R01857, EC 2.7.4.6). Catalysed by nucleoside-diphosphate kinase: dqs_0995.
5) New starting compound: CDP => dCDP. dCDP + Thioredoxin disulfide + H2O <=> Thioredoxin + CDP (R02024, EC 1.17.4.1). Catalysed by ribonucleoside-diphosphate reductase alpha chain: dqs_1535.
6) dCDP => dCTP. ATP + dCDP <=> ADP + dCTP (R02326, EC 2.7.4.6). Catalysed by nucleoside-diphosphate kinase: dqs_0995.
7) New starting compound: UDP => dUDP. dUDP + Thioredoxin disulfide + H2O <=> Thioredoxin + UDP (R02018, EC 1.17.4.1). Catalysed by ribonucleoside-diphosphate reductase alpha chain: dqs_1535.
8) dUDP => dUTP. ATP + dUDP <=> ADP + dUTP (R02331, EC 2.7.4.6). Catalysed by nucleoside-diphosphate kinase: dqs_0995.

[Further reactions]
- D-Ribose 5-phosphate => 5-Phospho-alpha-D-ribose 1-diphosphate. ATP + D-Ribose 5-phosphate <=> AMP + 5-Phospho-alpha-D-ribose 1-diphosphate (R01049, EC 2.7.6.1). Catalysed by ribose-phosphate pyrophosphokinase: dqs_0829.
- AMP => Adenine. AMP + H2O <=> Adenine + D-Ribose 5-phosphate (R00182, EC 3.2.2.4). Catalysed by AMP nucleosidase: dqs_0126.
- Adenine => Hypoxanthine. Adenine + H2O <=> Hypoxanthine + Ammonia (R01244, EC 3.5.4.2). Catalysed by adenine deaminase: dqs_0250.
- Hypoxanthine => IMP. IMP + Diphosphate <=> Hypoxanthine + 5-Phospho-alpha-D-ribose 1-diphosphate (R01132, EC 2.4.2.8). Catalysed by hypoxanthine phosphoribosyltransferase: dqs_3815.
- dAMP <=> dADP. ATP + dAMP <=> ADP + dADP (R01547, EC 2.7.4.3). Catalysed by adenylate kinase: dqs_1596.
- dAMP <=> Deoxyadenosine. dAMP + H2O <=> Deoxyadenosine + Orthophosphate (R02088, EC 3.1.3.5). Catalysed by 5'-nucleotidase: dqs_1606; 5'/3'-nucleotidase: dqs_1197.
- Adenosine <=> AMP. ATP + Adenosine <=> ADP + AMP (R00185, EC 2.7.1.20). Catalysed by adenosine kinase: dqs_0928.
- Adenosine <=> Adenine. Adenosine + Orthophosphate <=> Adenine + alpha-D-Ribose 1-phosphate (R01561, EC 2.4.2.1). Catalysed by purine-nucleoside/S-methyl-5'-thioadenosine phosphorylase / adenosine deaminase: dqs_1121; purine/pyrimidine-nucleoside phosphorylase: dqs_2317.
- Xanthine => Xanthosine 5'-phosphate. Xanthosine 5'-phosphate + Diphosphate <=> Xanthine + 5-Phospho-alpha-D-ribose 1-diphosphate (R02142, EC 2.4.2.8). Catalysed by hypoxanthine phosphoribosyltransferase: dqs_3815.
- Xanthosine 5'-phosphate => Xanthosine. Xanthosine 5'-phosphate + H2O <=> Xanthosine + Orthophosphate (R02719, EC 3.1.3.5). Catalysed by 5'-nucleotidase: dqs_1606; 5'/3'-nucleotidase: dqs_1197.
- Xanthosine <=> Xanthine. Xanthosine + Orthophosphate <=> Xanthine + alpha-D-Ribose 1-phosphate (R02297, EC 2.4.2.1). Catalysed by purine/pyrimidine-nucleoside phosphorylase: dqs_2317.
- (S)-Ureidoglycolate <=> Urea + Glyoxylate. (S)-Ureidoglycolate <=> Glyoxylate + Urea (R00776, EC 4.3.2.3). Catalysed by ureidoglycolate lyase: dqs_1292.
- Urea => HCO3- + Ammonia. Urea + 2 H2O <=> HCO3- + 2 Ammonia (R13420, EC 3.5.1.5). Catalysed by urease subunit alpha: dqs_3647; urease subunit beta: dqs_3648; urease subunit gamma: dqs_3650.
- ADP => P1,P4-Bis(5'-adenosyl)tetraphosphate. ADP + ATP <=> Orthophosphate + P1,P4-Bis(5'-adenosyl)tetraphosphate (R00126, EC 2.7.7.53). Catalysed by sulfate adenylyltransferase (ADP) / ATP adenylyltransferase: dqs_1650.
- P1,P4-Bis(5'-adenosyl)tetraphosphate => ADP. P1,P4-Bis(5'-adenosyl)tetraphosphate + H2O <=> 2 ADP (R00125, EC 3.6.1.41). Catalysed by bis(5'-nucleosyl)-tetraphosphatase (symmetrical): dqs_0924.
- ATP => 3',5'-Cyclic AMP. ATP <=> 3',5'-Cyclic AMP + Diphosphate (R00089, EC 4.6.1.1). Catalysed by adenylate cyclase: dqs_0697, dqs_3763.
- Guanine => GMP. GMP + Diphosphate <=> Guanine + 5-Phospho-alpha-D-ribose 1-diphosphate (R01229, EC 2.4.2.8). Catalysed by hypoxanthine phosphoribosyltransferase: dqs_3815.
- dGTP => dGMP. dGTP + H2O <=> dGMP + Diphosphate (R01855, EC 3.6.1.-). Catalysed by XTP/dITP diphosphohydrolase: dqs_4107.
- dGMP <=> Deoxyguanosine. dGMP + H2O <=> Deoxyguanosine + Orthophosphate (R01968, EC 3.1.3.5). Catalysed by 5'-nucleotidase: dqs_1606; 5'/3'-nucleotidase: dqs_1197.
- dGMP <=> dGDP. ATP + dGMP <=> ADP + dGDP (R02090, EC 2.7.4.8). Catalysed by guanylate kinase: dqs_4096.
- N6-Succino-2-amino-2'-deoxyadenylate => dZMP. N6-Succino-2-amino-2'-deoxyadenylate <=> dZMP + Fumarate (R12851, EC 4.3.2.2). Catalysed by adenylosuccinate lyase: dqs_0972.
- dZMP => dZDP. dZMP + ATP <=> dZDP + ADP (R12852, EC 2.7.4.8). Catalysed by guanylate kinase: dqs_4096.
- dZDP => dZTP. dZDP + ATP <=> dZTP + ADP (R12853, EC 2.7.4.6). Catalysed by nucleoside-diphosphate kinase: dqs_0995.
- dGTP => Deoxyguanosine. dGTP + H2O <=> Deoxyguanosine + Triphosphate (R01856, EC 3.1.5.1). Catalysed by dGTPase: dqs_3788.
- GTP => Guanosine 3'-diphosphate 5'-triphosphate. ATP + GTP <=> AMP + Guanosine 3'-diphosphate 5'-triphosphate (R00429, EC 2.7.6.5). Catalysed by GTP pyrophosphokinase: dqs_1838; GTP diphosphokinase / guanosine-3',5'-bis(diphosphate) 3'-diphosphatase: dqs_4094.
- Guanosine 3'-diphosphate 5'-triphosphate <=> Guanosine 3',5'-bis(diphosphate). Guanosine 3'-diphosphate 5'-triphosphate + H2O <=> Guanosine 3',5'-bis(diphosphate) + Orthophosphate (R03409, EC 3.6.1.11, 3.6.1.40). Catalysed by exopolyphosphatase / guanosine-5'-triphosphate,3'-diphosphate pyrophosphatase: dqs_1840.
- Guanosine 3',5'-bis(diphosphate) <=> GDP. Guanosine 3',5'-bis(diphosphate) + H2O <=> GDP + Diphosphate (R00336, EC 3.1.7.2). Catalysed by GTP diphosphokinase / guanosine-3',5'-bis(diphosphate) 3'-diphosphatase: dqs_4094.
- GTP => 3',5'-Cyclic GMP. GTP <=> 3',5'-Cyclic GMP + Diphosphate (R00434, EC 4.6.1.1). Catalysed by adenylate cyclase: dqs_0697, dqs_3763.
- IDP <=> ITP. ATP + IDP <=> ADP + ITP (R00722, EC 2.7.4.6). Catalysed by nucleoside-diphosphate kinase: dqs_0995.
- ITP => IMP. ITP + H2O <=> IMP + Diphosphate (R00720, EC 3.6.1.66). Catalysed by XTP/dITP diphosphohydrolase: dqs_4107.
- ADP-ribose => D-Ribose 5-phosphate. ADP-ribose + H2O <=> AMP + D-Ribose 5-phosphate (R01054, EC 3.6.1.13, 3.6.1.-). Catalysed by ADP-ribose diphosphatase: dqs_1534.
- alpha-D-Ribose 1-phosphate <=> D-Ribose 5-phosphate (R01057, EC 5.4.2.2). Catalysed by phosphomannomutase / phosphoglucomutase: dqs_2913.
- XTP => Xanthosine 5'-phosphate. XTP + H2O <=> Xanthosine 5'-phosphate + Diphosphate (R02720, EC 3.6.1.66). Catalysed by XTP/dITP diphosphohydrolase: dqs_4107.
- dIDP <=> dITP. ATP + dIDP <=> ADP + dITP (R03530, EC 2.7.4.6). Catalysed by nucleoside-diphosphate kinase: dqs_0995.
- dITP => 2'-Deoxyinosine 5'-phosphate. dITP + H2O <=> 2'-Deoxyinosine 5'-phosphate + Diphosphate (R03531, EC 3.6.1.66). Catalysed by XTP/dITP diphosphohydrolase: dqs_4107.
- 3'-AMP => Adenosine. 3'-AMP + H2O <=> Adenosine + Orthophosphate (R01562, EC 3.1.3.6). Catalysed by 5'/3'-nucleotidase: dqs_1197.
- Guanosine 3'-phosphate => Guanosine. Guanosine 3'-phosphate + H2O <=> Guanosine + Orthophosphate (R02148, EC 3.1.3.6). Catalysed by 5'/3'-nucleotidase: dqs_1197.
- Sulfate => Adenylyl sulfate. ATP + Sulfate <=> Diphosphate + Adenylyl sulfate (R00529, EC 2.7.7.4). Catalysed by sulfate adenylyltransferase subunit 1: dqs_0439; sulfate adenylyltransferase subunit 2: dqs_0440.
- Adenylyl sulfate => P1,P4-Bis(5'-adenosyl)tetraphosphate. Adenylyl sulfate + ATP <=> Sulfate + P1,P4-Bis(5'-adenosyl)tetraphosphate (R01618, EC 2.7.7.53). Catalysed by sulfate adenylyltransferase (ADP) / ATP adenylyltransferase: dqs_1650.

Name of this pathway: Purine metabolism - Azoarcus olearius DQS-4
KEGG pathway aoa00230
Class: Metabolism > Nucleotide metabolism

[Modules complete in this genome]
- De novo purine biosynthesis, PRPP + glutamine => IMP (M00048)
- Adenine ribonucleotide biosynthesis, IMP => ADP,ATP (M00049)
- Guanine ribonucleotide biosynthesis, IMP => GDP,GTP (M00050)
- PRPP biosynthesis, ribose-5P => PRPP (M00005)
- Guanine ribonucleotide degradation, GMP => Urate (M00959)
- Adenine ribonucleotide degradation, AMP => Urate (M00958)
